One subsystem of SRR22360822_bin.19 (ParkinsonLab/Chicken_microbiome), a genome-scale metabolic model of an organism or community that the file does not name: 4 reactions and 1 gene.

1. Glycochenodeoxycholate amidohydrolase, EC 3.5.1.24
   H2O + Glycochenodeoxycholate => Glycine + Chenodiol  (extracellular space)
   Genes: k141_34676_11390_10437

2. Glycodeoxycholate amidohydrolase, EC 3.5.1.24
   H2O + Glycodeoxycholate <=> Glycine + Deoxycholate  (cytosol)
   Genes: k141_34676_11390_10437

3. Taurodeoxycholate amidohydrolase, EC 3.5.1.24
   H2O + Taurodeoxycholate <=> Deoxycholate + Taurine  (cytosol)

4. Glycocholate amidohydrolase, EC 3.5.1.24
   H2O + Glycocholate => Glycine + Cholate  (extracellular space)
   Genes: k141_34676_11390_10437

Subsystem: bile acids deconjugation